Path2Models BMID000000142182: Butanoate metabolism
Organism: Mesorhizobium australicum (strain LMG 24608 / HAMBI 3006 / WSM2073)
19 reactions and 39 genes.
The model assigns no subsystems; reactions are grouped by the KEGG pathway of their KEGG reaction, so a group may be only a fragment of its pathway. Arrows are two-way because the pipeline did not curate directions.

1. (S)-3-Hydroxybutanoyl-CoA hydro-lyase (MNXR1863_i), EC 4.2.1.-, 4.2.1.116, 4.2.1.17, 4.2.1.55
   H2O + crotonoyl-CoA(4-) ⇌ (S)-3-hydroxybutanoyl-CoA(4-)  (intracellular)
   Genes: MESAU_RS29370 or MESAU_RS29540

2. (S)-3-Hydroxybutanoyl-CoA:NAD+ oxidoreductase (MNXR2899_i), EC 1.1.1.157, 1.1.1.211, 1.1.1.35
   H(+) + NADH(2-) + acetoacetyl-CoA(4-) ⇌ (S)-3-hydroxybutanoyl-CoA(4-) + NAD(+)  (intracellular)
   Genes: MESAU_RS05585 or MESAU_RS29370 or MESAU_RS08035 or fhmpcd1

3. (S)-3-Hydroxybutanoyl-CoA 3-epimerase (MNXR6494_i), EC 5.1.2.3
   (R)-3-hydroxybutanoyl-CoA(4-) ⇌ (S)-3-hydroxybutanoyl-CoA(4-)  (intracellular)
   Genes: MESAU_RS29370

4. (S)-3-Hydroxybutanoyl-CoA:NADP+ oxidoreductase (MNXR5688_i), EC 1.1.1.157, 1.1.1.35
   H(+) + acetoacetyl-CoA(4-) + NADPH ⇌ (S)-3-hydroxybutanoyl-CoA(4-) + NADP(+)  (intracellular)
   Genes: MESAU_RS08035 or fhmpcd1 or MESAU_RS05585 or MESAU_RS29370

5. Succinate-semialdehyde:NADP+ oxidoreductase (MNXR4910_i), EC 1.2.1.16, 1.2.1.79
   2 H(+) + succinate(2-) + NADPH ⇌ 4-oxobutanoate + H2O + NADP(+)  (intracellular)
   Genes: MESAU_RS18005 or MESAU_RS26865 or MESAU_RS27870 or MESAU_RS27950

6. (R)-3-Hydroxybutanoyl-CoA:NADP+ oxidoreductase (MNXR11014_i), EC 1.1.1.36
   H(+) + acetoacetyl-CoA(4-) + NADPH ⇌ (R)-3-hydroxybutanoyl-CoA(4-) + NADP(+)  (intracellular)
   Genes: phbB

7. R04254 (MNXR36007_i), EC 2.3.1.-
   CoA + poly(3-hydroxybutyrate) ⇌ (R)-3-hydroxybutanoyl-CoA(4-)  (intracellular)
   Genes: phaC

8. Succinate-semialdehyde:NAD+ oxidoreductase (MNXR4909_i), EC 1.2.1.16, 1.2.1.24
   2 H(+) + NADH(2-) + succinate(2-) ⇌ 4-oxobutanoate + H2O + NAD(+)  (intracellular)
   Genes: MESAU_RS18005 or MESAU_RS26865 or MESAU_RS27870 or MESAU_RS27950

9. (R)-3-Hydroxybutanoate:NAD+ oxidoreductase (MNXR943_i), EC 1.1.1.30
   (R)-3-hydroxybutanoate + NAD(+) ⇌ H(+) + NADH(2-) + acetoacetate  (intracellular)
   Genes: MESAU_RS07445

10. Acetoacetate:CoA ligase (AMP-forming) (MNXR302_i), EC 6.2.1.16
   diphosphate(3-) + acetoacetyl-CoA(4-) + AMP ⇌ CoA + acetoacetate + ATP  (intracellular)
   Genes: MESAU_RS12065

11. 4-aminobutanoate:2-oxoglutarate aminotransferase (MNXR30569_i), EC 2.6.1.19
   4-oxobutanoate + L-glutamate ⇌ 4-aminobutanoate + 2-oxoglutarate  (intracellular)
   Genes: MESAU_RS00230 or pbfA

12. 4-aminobutyrate transaminase (pyruvate dependent) (MNXR22781_i), EC 2.6.1.-, 2.6.1.96
   4-oxobutanoate + L-alanine zwitterion ⇌ 4-aminobutanoate + pyruvate  (intracellular)
   Genes: MESAU_RS00230 or pbfA

13. pyruvate:pyruvate acetaldehydetransferase (decarboxylating) (MNXR392_i), EC 2.2.1.6, 4.1.3.18
   H(+) + 2 pyruvate ⇌ CO(2) + 2-acetyllactate  (intracellular)
   Genes: MESAU_RS01410 or MESAU_RS07735 or MESAU_RS16450 or MESAU_RS17070 or ilvN or MESAU_RS26155

14. pyruvate:ferredoxin 2-oxidoreductase (CoA-acetylating) (MNXR56605_i), EC 1.2.7.-, 1.2.7.1
   H(+) + CO(2) + reduced ferredoxin + acetyl-CoA(4-) ⇌ CoA + oxidized ferredoxin + pyruvate  (intracellular)
   Genes: lpdA or lpdA or MESAU_RS07485 or MESAU_RS07490 or MESAU_RS07495 or MESAU_RS10420 or lpdA or MESAU_RS20380 or MESAU_RS20385 or pdhA

15. Acetyl-CoA:formate C-acetyltransferase (MNXR4175_i), EC 1.97.1.4, 2.3.1.54
   CoA + pyruvate ⇌ acetyl-CoA(4-) + formate  (intracellular)
   Genes: lpdA or lpdA or MESAU_RS07485 or MESAU_RS07490 or MESAU_RS07495 or MESAU_RS10420 or lpdA or MESAU_RS20380 or MESAU_RS20385 or pdhA

16. Acetyl-CoA:acetyl-CoA C-acetyltransferase (MNXR341_i), EC 2.3.1.16, 2.3.1.9
   CoA + acetoacetyl-CoA(4-) ⇌ 2 acetyl-CoA(4-)  (intracellular)
   Genes: MESAU_RS06730 or MESAU_RS24275 or MESAU_RS29375

17. (E)-Glutaconate CoA-transferase (MNXR59581_i), EC 2.8.3.12
   H(+) + 2-hydroxyglutarate(2-) + acetyl-CoA(4-) ⇌ acetate + 2-Hydroxyglutaryl-CoA  (intracellular)
   Genes: MESAU_RS05650 or MESAU_RS05655

18. Succinate:ubiquinone oxidoreductase (MNXR35686_i), EC 1.3.5.1
   succinate(2-) + Ubiquinone ⇌ Ubiquinol + fumarate(2-)  (intracellular)
   Genes: sdhC or sdhD or sdhA or MESAU_RS05360

19. Maleate cis-trans-isomerase (MNXR3385_i), EC 5.2.1.1
   fumarate(2-) ⇌ maleate(2-)  (intracellular)
   Genes: eutA

Genes: MESAU_RS05585, MESAU_RS29370, MESAU_RS08035, fhmpcd1, MESAU_RS29540, MESAU_RS06730, MESAU_RS24275, MESAU_RS29375, MESAU_RS07445, MESAU_RS18005, MESAU_RS26865, MESAU_RS27870, MESAU_RS27950, MESAU_RS00230, pbfA, MESAU_RS01410, MESAU_RS07735, MESAU_RS16450, MESAU_RS17070, ilvN, MESAU_RS26155, phbB, MESAU_RS12065, phaC, eutA, MESAU_RS05650, MESAU_RS05655, lpdA, MESAU_RS07485, MESAU_RS07490, MESAU_RS07495, MESAU_RS10420, MESAU_RS20380, MESAU_RS20385, pdhA, sdhC, sdhD, sdhA, MESAU_RS05360